# De Novo Triacylglycerol Biosynthesis TG(i-24:0/8:0/14:0) (PW151350)

Organism: Mus musculus
Category: Metabolic
Propagated by homology from PW043705

## Reactions among these elements
1. Dihydroxyacetone phosphate + NADH => Glycerol 3-phosphate + NAD; catalysed by Glycerol-3-phosphate dehydrogenase [NAD(+)], cytoplasmic (Gpd1)
2. Isotetracosanoyl-CoA + Glycerol 3-phosphate => Coenzyme A + LysoPA(i-24:0/0:0); catalysed by Glycerol-3-phosphate acyltransferase (Gpam)
3. LysoPA(i-24:0/0:0) + Octanoyl-CoA => Coenzyme A + PA(i-24:0/8:0); catalysed by 1-Acyl-sn-glycerol-3-phosphate acyltransferase
4. PA(i-24:0/8:0) + Water => DG(i-24:0/8:0/0:0) + Phosphate; catalysed by Phosphatidate phosphatase
5. DG(i-24:0/8:0/0:0) + Tetradecanoyl-CoA  => TG(i-24:0/8:0/14:0) + Coenzyme A; catalysed by Diacylglycerol O-acyltransferase

## Proteins
Glycerol-3-phosphate dehydrogenase [NAD(+)], cytoplasmic (Gpd1, P13707)

## Metabolites
Coenzyme A; DG(i-24:0/8:0/0:0); Dihydroxyacetone phosphate; Glycerol 3-phosphate; Hydrogen Ion; Isotetracosanoyl-CoA; LysoPA(i-24:0/0:0); NAD; NADH; Octanoyl-CoA; PA(i-24:0/8:0); Phosphate; Tetradecanoyl-CoA ; TG(i-24:0/8:0/14:0); Water

## Description
A triglyceride (TG, triacylglycerol, TAG, or triacylglyceride) is an ester derived from glycerol and three fatty acids. Triglycerides are the main constituents of body fat in humans and other animals, as well as vegetable fat. They are also present in the blood to enable the bidirectional transference of adipose fat and blood glucose from the liver, and are a major component of human skin oils. (Wikipedia) De novo biosynthesis of triglycerides is also known as the phosphatidic acid pathway, and it is mainly associated with the liver and adipose tissue. All membrane-localized enzymes are coloured dark green in the image. First, dihydroxyacetone phosphate (or glycerone phosphate) from glycolysis is used by the cytosolic enzyme glycerol-3-phosphate dehydrogenase [NAD(+)] to synthesize sn-glycerol 3-phosphate. Second, the mitochondrial outer membrane enzyme glycerol-3-phosphate acyltransferase esterifies an acyl-group to the sn-1 position of sn-glycerol 3-phosphate to form 1-acyl-sn-glycerol 3-phosphate (lysophosphatidic acid or LPA). The next three steps are localized to the endoplasmic reticulum membrane. The enzyme 1-acyl-sn-glycerol-3-phosphate acyltransferase converts LPA into phosphatidic acid (1,2-diacyl-sn-glycerol 3-phosphate) by esterifying an acyl-group to the sn-2 position of the glycerol backbone. Next, magnesium-dependent phosphatidate phosphatase catalyzes the conversion of phosphatidic acid into diacylglycerol. Last, the enzyme diacylglycerol O-acyltransferase synthesizes triacylglycerol from diacylglycerol and a fatty acyl-CoA.